One subsystem of Model Exported from COBRA Toolbox (LucianaMartins26/DielModels), a genome-scale metabolic model of an organism or community that the file does not name: 13 reactions and 33 genes.
The model file names no subsystems; reactions are grouped by the subsystem or pathway that their identifiers have in BiGG, VMH, KEGG or MetaCyc, so a group may be only a fragment of its pathway.

- Diphosphate + 1_(5_Phospho_D_ribosyl)_ATP <=> ATP + 5_Phospho_alpha_D_ribose 1_diphosphate in the cytosol. 1-(5-Phospho-D-ribosyl)-ATP:pyrophosphate phosphoribosyl-transferase, encoded by 102596899.
- 2_Oxoglutarate + L_Histidinol phosphate <=> L_Glutamate + 3_(Imidazol_4_yl)_2_oxopropyl phosphate in the cytosol. 5-Amino-2-oxopentanoate:2-oxoglutarate aminotransferase, encoded by 102597587.
- H2O + L_Histidinol phosphate => Orthophosphate + L_Histidinol in the cytosol. L-Histidinol-phosphate phosphohydrolase, encoded by 102589172 and 107060700.
- NAD+ + L_Histidinol <=> NADH + H+ + L_Histidinal in the cytosol. L-Histidinol:NAD+ oxidoreductase, encoded by 102590460.
- H2O + NAD+ + L_Histidinal <=> NADH + H+ + L_Histidine in the cytosol. L-Histidinal:NAD+ oxidoreductase, encoded by 102590460.
- L_Histidine => CO2 + Histamine in the cytosol. L-Histidine carboxy-lyase, encoded by 102580376 and 102579180 and 102579840 and 102581308 and 102591875 and 102581623 and 102581292 and 102581954 and 102582616 and 102592044 and 102591703 and 102579202 and 102590991 and 102594070 and 107062678.
- H2O + Oxygen + Histamine => NH3 + Hydrogen peroxide + Imidazole_4_acetaldehyde in the cytosol. 1H-Imidazole-4-ethanamine:oxygen oxidoreductase (deaminating), no gene assigned.
- H2O + NAD+ + Imidazole_4_acetaldehyde => NADH + H+ + Imidazole_4_acetate in the cytosol. Imidazole acetaldehyde:NAD+ oxidoreductase, encoded by (102591315 and 102591095 and 102587253 and 102601322 and 102588058 and 102597448 and 102594797 and 102596127) or 102598345.
- H2O + 1_(5_Phospho_D_ribosyl)_ATP => Diphosphate + Phosphoribosyl_AMP in the cytosol. Phosphoribosyl-ATP pyrophosphohydrolase, encoded by 107061051.
- H2O + Phosphoribosyl_AMP => 5_(5_Phospho_D_ribosylaminoformimino)_1_(5_phosphoribosyl)_imidazole_4_carboxamide in the cytosol. 1-(5-phospho-D-ribosyl)-AMP 1,6-hydrolase, encoded by 107061051.
- 5_(5_Phospho_D_ribosylaminoformimino)_1_(5_phosphoribosyl)_imidazole_4_carboxamide => N_(5'_Phospho_D_1'_ribulosylformimino)_5_amino_1_(5''_phospho_D_ribosyl)_4_imidazolecarboxamide in the cytosol. N-(5'-Phospho-D-ribosylformimino)-5-amino-1-, encoded by 102583281.
- L_Glutamine + N_(5'_Phospho_D_1'_ribulosylformimino)_5_amino_1_(5''_phospho_D_ribosyl)_4_imidazolecarboxamide => L_Glutamate + 1_(5'_Phosphoribosyl)_5_amino_4_imidazolecarboxamide + D_erythro_1_(Imidazol_4_yl)glycerol 3_phosphate in the cytosol. Imidazole-glycerol-3-phosphate synthase, encoded by 102604045.
- D_erythro_1_(Imidazol_4_yl)glycerol 3_phosphate => H2O + 3_(Imidazol_4_yl)_2_oxopropyl phosphate in the cytosol. D-erythro-1-(Imidazol-4-yl)glycerol 3-phosphate hydro-lyase, encoded by 102580346.

Genes: 102596899, 102597587, 102590460, 102580376, 102579180, 102579840, 102581308, 102591875, 102581623, 102581292, 102581954, 102582616, 102592044, 102591703, 102579202, 102590991, 102594070, 107062678, 102589172, 107060700, 102580346, 102604045, 107061051, 102591315, 102591095, 102587253, 102601322, 102588058, 102597448, 102594797, 102596127, 102598345, 102583281

Subsystem: Histidine metabolism